Phenylalanine metabolism in Ralstonia pickettii 12J
Subsystem of AGORA2 Ralstonia pickettii 12J, a genome-scale metabolic model of Ralstonia pickettii 12J, version 2.01. It holds 18 reactions and 22 genes.

- D-Erythrose 4-phosphate + H2O + Phosphoenolpyruvate => 2-Dehydro-3-deoxy-D-arabino-heptonate 7-phosphate + phosphate in the cytosol. 3-deoxy-D-arabino-heptulosonate 7-phosphate synthetase (EC 4.1.2.15), encoded by unknown gene and (RPIC_RS14275 or RPIC_RS06665) and unknown gene.
- 2-Dehydro-3-deoxy-D-arabino-heptonate 7-phosphate => 3-Dehydroquinate + phosphate in the cytosol. 3-dehydroquinate synthase (EC 4.2.3.4), encoded by RPIC_RS16030.
- 3-Dehydroquinate => 3-Dehydroshikimate + H2O in the cytosol. 3-dehydroquinate dehydratase, irreversible (EC 4.2.1.10), encoded by RPIC_RS14920 or RPIC_RS20295.
- 3-Dehydroshikimate + H+ + NADPH <=> NADP+ + Shikimate in the cytosol. shikimate dehydrogenase (EC 1.1.1.25), encoded by RPIC_RS21305 or RPIC_RS14880.
- ATP + Shikimate => ADP + H+ + Shikimate 5-phosphate in the cytosol. shikimate kinase (EC 2.7.1.71), encoded by RPIC_RS16035.
- Phosphoenolpyruvate + Shikimate 5-phosphate <=> 5-O-(1-Carboxyvinyl)-3-phosphoshikimate + phosphate in the cytosol. 3-phosphoshikimate 1-carboxyvinyltransferase (EC 2.5.1.19), encoded by RPIC_RS03805.
- 5-O-(1-Carboxyvinyl)-3-phosphoshikimate => chorismate + phosphate in the cytosol. chorismate synthase (EC 4.2.3.5), encoded by RPIC_RS09775.
- chorismate => Prephenate in the cytosol. chorismate mutase (EC 5.4.99.5), encoded by RPIC_RS24010.
- L-Arogenate + Oxaloacetate <=> L-aspartate + Prephenate in the cytosol. L-arogenate:2-oxoglutarate aminotransferase (EC 2.6.1.57), encoded by RPIC_RS03795.
- H+ + Prephenate => CO2 + H2O + keto-phenylpyruvate in the cytosol. prephenate dehydratase (EC 4.2.1.51), encoded by RPIC_RS03790 or RPIC_RS13690.
- 2-Oxoglutarate + L-phenylalanine <=> L-glutamate + keto-phenylpyruvate in the cytosol. Phenylalanine Transaminase (EC 2.6.1.1, 2.6.1.42, 2.6.1.5, 2.6.1.57, 2.6.1.58, 2.6.1.9), encoded by (RPIC_RS03795 and (RPIC_RS15935 or RPIC_RS16685)) or RPIC_RS04300.
- O2 + keto-phenylpyruvate => 2-Hydroxyphenylacetate + CO2 in the cytosol. Phenylpyruvate:Oxygen Oxidoreductase (Hydroxylating, Decarboxylating) (EC 1.13.11.27), encoded by RPIC_RS16775 or RPIC_RS21295 or RPIC_RS21320.
- 4-Hydroxy-2-oxopentanoate => Acetaldehyde + Pyruvate in the cytosol. 4-hydroxy-2-oxopentanoate aldolase (EC 4.1.3.39), encoded by RPIC_RS22805.
- ATP + CoA + phenylacetate => AMP + phenylacetyl-CoA(4-) + Diphosphate in the cytosol. Phenylacetate Coenzyme A Ligase (EC 6.2.1.30), no gene assigned.
- H2O + O2 + phenylacetyl-CoA(4-) => cis-dihydrodiol derivative of phenylacetyl-CoA in the cytosol. predicted multicomponent oxygenase/reductase subunit for phenylacetic acid degradation (EC 1.14.13.149), no gene assigned.
- CoA + cis-dihydrodiol derivative of phenylacetyl-CoA + H2O => Acetyl-CoA + 3-hydroxyadipyl-CoA in the cytosol. Beta-ketoadipyl-CoA thiolase (EC 2.3.1.16), no gene assigned.
- O2 + L-phenylalanine + 5,6,7,8-tetrahydrobiopterin => 6,7-dihydrobiopterin + H2O + L-tyrosine in the cytosol. L-Phenylalanine,tetrahydrobiopterin:oxygen oxidoreductase (EC 1.14.16.1), encoded by RPIC_RS17595.
- O2 + L-phenylalanine + 5,6,7,8-tetrahydrobiopterin => 4a-hydroxytetrahydrobiopterin + L-tyrosine in the cytosol. L-Phenylalanine, Tetrahydrobiopterin:Oxygen Oxidoreductase (4-Hydroxylating), encoded by RPIC_RS17595.

Genes: RPIC_RS24010, RPIC_RS09775, RPIC_RS14275, RPIC_RS06665, RPIC_RS16030, RPIC_RS14920, RPIC_RS20295, RPIC_RS22805, RPIC_RS03795, RPIC_RS17595, RPIC_RS15935, RPIC_RS16685, RPIC_RS04300, RPIC_RS03790, RPIC_RS13690, RPIC_RS16775, RPIC_RS21295, RPIC_RS21320, RPIC_RS03805, RPIC_RS21305, RPIC_RS14880, RPIC_RS16035